# Biosynthesis of nucleotide sugars - Baudoinia panamericana
KEGG pathway bcom01250
Organism: Baudoinia panamericana (Eukaryotes > Fungi > Ascomycetes > Dothideomycetes)
Derived from the reference map by orthology, which does not show that the pathway is active here.
Only part of this genome's gene assignments is listed here.
Class: Pathway map

UDP-GlcNAc biosynthesis, eukaryotes, Fru-6P => UDP-GlcNAc (module M00892, complete in this genome):
1. D-Fructose 6-phosphate => D-Glucosamine 6-phosphate. L-Glutamine + D-Fructose 6-phosphate <=> L-Glutamate + D-Glucosamine 6-phosphate (R00768, EC 2.6.1.16). Catalysed by glutamine---fructose-6-phosphate transaminase (isomerizing): BAUCODRAFT_28572.
2. D-Glucosamine 6-phosphate => N-Acetyl-D-glucosamine 6-phosphate. Acetyl-CoA + D-Glucosamine 6-phosphate <=> CoA + N-Acetyl-D-glucosamine 6-phosphate (R02058, EC 2.3.1.4). Catalysed by glucosamine-phosphate N-acetyltransferase: BAUCODRAFT_35923.
3. N-Acetyl-D-glucosamine 6-phosphate <=> N-Acetyl-alpha-D-glucosamine 1-phosphate (R08193, EC 5.4.2.3). Catalysed by phosphoacetylglucosamine mutase: BAUCODRAFT_76931.
4. N-Acetyl-alpha-D-glucosamine 1-phosphate => UDP-N-acetyl-alpha-D-glucosamine. UTP + N-Acetyl-alpha-D-glucosamine 1-phosphate <=> Diphosphate + UDP-N-acetyl-alpha-D-glucosamine (R00416, EC 2.7.7.23). Catalysed by UDP-N-acetylglucosamine/UDP-N-acetylgalactosamine diphosphorylase: BAUCODRAFT_31620.

UDP-Glc biosynthesis, Glc => UDP-Glc (module M00549, complete in this genome):
1. alpha-D-Glucose => alpha-D-Glucose 6-phosphate. ATP + alpha-D-Glucose <=> ADP + alpha-D-Glucose 6-phosphate (R01786, EC 2.7.1.1). Catalysed by hexokinase: BAUCODRAFT_111176, BAUCODRAFT_148846, BAUCODRAFT_37578, BAUCODRAFT_542085.
2. alpha-D-Glucose 6-phosphate => D-Glucose 1-phosphate. D-Glucose 1-phosphate <=> alpha-D-Glucose 6-phosphate (R00959, EC 5.4.2.2). Catalysed by phosphoglucomutase: BAUCODRAFT_259397, BAUCODRAFT_34822.
3. D-Glucose 1-phosphate => UDP-glucose. UTP + D-Glucose 1-phosphate <=> Diphosphate + UDP-glucose (R00289, EC 2.7.7.9). Catalysed by UTP--glucose-1-phosphate uridylyltransferase: BAUCODRAFT_30223.

GDP-Man biosynthesis, Man => GDP-Man (module M01015, complete in this genome):
1. D-Mannose => D-Mannose 6-phosphate. ATP + D-Mannose <=> ADP + D-Mannose 6-phosphate (R01326, EC 2.7.1.1). Catalysed by hexokinase: BAUCODRAFT_111176, BAUCODRAFT_148846, BAUCODRAFT_37578, BAUCODRAFT_542085.
2. D-Mannose 6-phosphate <=> D-Mannose 1-phosphate (R01818, EC 5.4.2.8). Catalysed by phosphomannomutase: BAUCODRAFT_80067.
3. D-Mannose 1-phosphate => GDP-mannose. GTP + D-Mannose 1-phosphate <=> Diphosphate + GDP-mannose (R00885, EC 2.7.7.13). Catalysed by mannose-1-phosphate guanylyltransferase: BAUCODRAFT_145086, BAUCODRAFT_146867.

UDP-Gal biosynthesis, Gal => UDP-Gal (module M00554, complete in this genome):
1. alpha-D-Galactose => alpha-D-Galactose 1-phosphate. ATP + alpha-D-Galactose <=> ADP + alpha-D-Galactose 1-phosphate (R01092, EC 2.7.1.6). Catalysed by galactokinase: BAUCODRAFT_77467.
2. alpha-D-Galactose 1-phosphate => UDP-alpha-D-galactose. UDP-glucose + alpha-D-Galactose 1-phosphate <=> D-Glucose 1-phosphate + UDP-alpha-D-galactose (R00955, EC 2.7.7.12). Catalysed by UDPglucose--hexose-1-phosphate uridylyltransferase: BAUCODRAFT_26884.

UDP-Galf biosynthesis, UDP-Glc => UDP-Galf (module M01004, complete in this genome):
1. UDP-glucose <=> UDP-alpha-D-galactose (R00291, EC 5.1.3.2). Catalysed by UDP-glucose 4-epimerase: BAUCODRAFT_111219, BAUCODRAFT_39127.
2. UDP-alpha-D-galactose <=> UDP-alpha-D-galactofuranose (R00505, EC 5.4.99.9). Catalysed by UDP-galactopyranose mutase: BAUCODRAFT_34346.

Further reactions:
  D-Fructose 6-phosphate <=> D-Mannose 6-phosphate. D-Mannose 6-phosphate <=> D-Fructose 6-phosphate (R00772, EC 5.3.1.8). Catalysed by mannose-6-phosphate isomerase: BAUCODRAFT_31721, BAUCODRAFT_34906.
  N-Acetyl-alpha-D-galactosamine 1-phosphate => UDP-N-acetyl-D-galactosamine. UTP + N-Acetyl-alpha-D-galactosamine 1-phosphate <=> Diphosphate + UDP-N-acetyl-D-galactosamine (R10183, EC 2.7.7.83). Catalysed by UDP-N-acetylglucosamine/UDP-N-acetylgalactosamine diphosphorylase: BAUCODRAFT_31620.
  UDP-glucose => UDP-glucuronate. UDP-glucose + H2O + 2 NAD+ <=> UDP-glucuronate + 2 NADH + 2 H+ (R00286, EC 1.1.1.22). Catalysed by UDPglucose 6-dehydrogenase: BAUCODRAFT_68459.
  myo-Inositol => D-Glucuronate. myo-Inositol + Oxygen <=> D-Glucuronate + H2O (R01184, EC 1.13.99.1). Catalysed by inositol oxygenase: BAUCODRAFT_518428.
  alpha-D-Glucose 6-phosphate <=> D-Fructose 6-phosphate (R13199, EC 5.3.1.9). Catalysed by glucose-6-phosphate isomerase: BAUCODRAFT_243737.
  D-Fructose => D-Fructose 6-phosphate. ATP + D-Fructose <=> ADP + D-Fructose 6-phosphate (R00760, EC 2.7.1.1). Catalysed by hexokinase: BAUCODRAFT_111176, BAUCODRAFT_148846, BAUCODRAFT_37578, BAUCODRAFT_542085.
  D-Glucosamine => D-Glucosamine 6-phosphate. ATP + D-Glucosamine <=> ADP + D-Glucosamine 6-phosphate (R01961, EC 2.7.1.1). Catalysed by hexokinase: BAUCODRAFT_111176, BAUCODRAFT_148846, BAUCODRAFT_37578, BAUCODRAFT_542085.

Modules complete in this genome:
  UDP-Glc biosynthesis, Glc => UDP-Glc (M00549)
  UDP-Gal biosynthesis, Gal => UDP-Gal (M00554)
  UDP-GlcNAc biosynthesis, eukaryotes, Fru-6P => UDP-GlcNAc (M00892)
  UDP-Galf biosynthesis, UDP-Glc => UDP-Galf (M01004)
  GDP-Man biosynthesis, Man => GDP-Man (M01015)
  GDP-Man biosynthesis, Fru-6P => GDP-Man (M01000)
